Galactose metabolism in Staphylococcus epidermidis NIH06004
Subsystem of AGORA2 Staphylococcus epidermidis NIH06004, a genome-scale metabolic model of Staphylococcus epidermidis NIH06004, version 2.01. It holds 6 reactions and 12 genes.

1. 6-phospho-beta-galactosidase, EC 3.2.1.85
   H2O + Lactose 6-phosphate <=> 6-Phospho-D-galactose + beta D-glucose  (cytosol)
   Genes: lacG or HMPREF1389_RS12155

2. galactose-6-phosphate isomerase, EC 5.3.1.26
   6-Phospho-D-galactose <=> D-Tagatose 6-phosphate  (cytosol)
   Genes: HMPREF1389_RS12125 or HMPREF1389_RS12130

3. 2-dehydro-3-deoxy-6-phosphogalactonate aldolase, EC 4.1.2.21
   2-Dehydro-3-deoxy-D-galactonate 6-phosphate <=> Glyceraldehyde 3-phosphate + Pyruvate  (cytosol)
   Genes: folB or HMPREF1389_RS00635 or WP_002456801.1

4. Tagatose-bisphosphate aldolase, EC 4.1.2.40
   D-Tagatose 1,6-biphosphate <=> Dihydroxyacetone phosphate + Glyceraldehyde 3-phosphate  (cytosol)
   Genes: HMPREF1389_RS12140

5. UTP-Glucose-1-Phosphate Uridylyltransferase, EC 2.7.7.9
   D-Glucose 1-phosphate + H+ + UTP <=> Diphosphate + UDPglucose  (cytosol)
   Genes: WP_002456674.1 or HMPREF1389_RS10965

6. UDPglucose 4-Epimerase, EC 5.1.3.2
   UDPglucose <=> UDP-D-galactose(2-)  (cytosol)
   Genes: HMPREF1389_RS00565 or EQW00_RS11050

Genes: lacG, HMPREF1389_RS12155, folB, HMPREF1389_RS00635, WP_002456801.1, HMPREF1389_RS12125, HMPREF1389_RS12130, WP_002456674.1, HMPREF1389_RS10965, HMPREF1389_RS12140, HMPREF1389_RS00565, EQW00_RS11050